KBase model GCF_000166295.1: Nitrogen metabolism
Organism: Marinobacter adhaerens HP15
5 reactions and 4 genes.
The model file names no subsystems; reactions are grouped by the subsystem or pathway that their identifiers have in BiGG, VMH, KEGG or MetaCyc, so a group may be only a fragment of its pathway.

- 3 NADH + 5 H+ + Nitrite → 2 H2O + 3 NAD + NH3 in the cytosol. ammonium-hydroxide:NADP+ oxidoreductase (EC 1.6.6.-, 1.7.1.15, 1.7.1.4), encoded by HP15_RS19170 and HP15_RS19175.
- H+ + H2CO3 ⇌ H2O + CO2 in the cytosol. carbonate hydro-lyase (carbon-dioxide-forming) (EC 4.2.1.1), encoded by HP15_RS11305.
- 3 NADPH + 5 H+ + Nitrite → 2 H2O + 3 NADP + NH3 in the cytosol. Nitrite reductase (NAD(P)H) (EC 1.7.1.4), encoded by HP15_RS19175 or HP15_RS19170.
- H+ + H2CO3 + Cyanate ⇌ CO2 + Carbamate in the cytosol. Cyanate C-N-lyase (EC 4.2.1.104), encoded by HP15_RS05060.
- 2 H+ + Carbamate ⇌ CO2 + NH3 in the cytosol. carbamate hydro-lyase (EC 3.5.1.110, 4.2.1.104), encoded by HP15_RS05060.